AGORA 1.03 Arthrobacter castelli DSM 16402: Terpenoid backbone biosynthesis
Organism: Arthrobacter castelli DSM 16402
17 reactions and 9 genes.

- Glyceraldehyde 3-phosphate + proton + pyruvate -> carbon dioxide + 1-deoxy-D-xylulose 5-phosphate in the cytosol. 1-deoxy-D-xylulose 5-phosphate synthase (EC 2.2.1.7), encoded by g.207043.CDS.176.
- 1-deoxy-D-xylulose 5-phosphate + proton + Nicotinamide adenine dinucleotide phosphate - reduced <-> 2-C-methyl-D-erythritol 4-phosphate + Nicotinamide adenine dinucleotide phosphate in the cytosol. 1-deoxy-D-xylulose reductoisomerase, reversible, encoded by g.207043.CDS.2630.
- 2-C-methyl-D-erythritol 4-phosphate + CTP + proton -> 4-(cytidine 5-diphospho)-2-C-methyl-D-erythritol + Diphosphate in the cytosol. 2-C-methyl-D-erythritol 4-phosphate cytidylyltransferase (EC 2.7.7.60), encoded by g.207043.CDS.1864.
- 4-(cytidine 5-diphospho)-2-C-methyl-D-erythritol + ATP -> 2-phospho-4-(cytidine 5-diphospho)-2-C-methyl-D-erythritol + ADP + proton in the cytosol. 4-(cytidine 5-diphospho)-2-C-methyl-D-erythritol kinase (EC 2.7.1.148), encoded by g.207043.CDS.1135.
- 2-phospho-4-(cytidine 5-diphospho)-2-C-methyl-D-erythritol -> 2-C-methyl-D-erythritol 2,4-cyclodiphosphate + CMP in the cytosol. 2-C-methyl-D-erythritol 2,4-cyclodiphosphate synthase (EC 4.6.1.12), encoded by g.207043.CDS.1740.
- 2-C-methyl-D-erythritol 2,4-cyclodiphosphate + Nicotinamide adenine dinucleotide - reduced -> 1-hydroxy-2-methyl-2-(E)-butenyl 4-diphosphate + Water + Nicotinamide adenine dinucleotide in the cytosol. 2C-methyl-D-erythritol 2,4 cyclodiphosphate dehydratase, encoded by g.207043.CDS.2727.
- 1-hydroxy-2-methyl-2-(E)-butenyl 4-diphosphate + proton + Nicotinamide adenine dinucleotide - reduced -> Dimethylallyl diphosphate + Water + Nicotinamide adenine dinucleotide in the cytosol. 1-hydroxy-2-methyl-2-(E)-butenyl 4-diphosphate reductase (dmpp) (EC 1.17.1.2), encoded by g.207043.CDS.1538.
- 1-hydroxy-2-methyl-2-(E)-butenyl 4-diphosphate + proton + Nicotinamide adenine dinucleotide phosphate - reduced <-> Dimethylallyl diphosphate + Water + Nicotinamide adenine dinucleotide phosphate in the cytosol. 4-hydroxy-3-methylbut-2-enyl diphosphate reductase (NADP), reversible, encoded by g.207043.CDS.1538.
- 1-hydroxy-2-methyl-2-(E)-butenyl 4-diphosphate + proton + Nicotinamide adenine dinucleotide - reduced -> Water + Isopentenyl diphosphate + Nicotinamide adenine dinucleotide in the cytosol. 1-hydroxy-2-methyl-2-(E)-butenyl 4-diphosphate reductase (ipdp) (EC 1.17.1.2), encoded by g.207043.CDS.1538.
- 2-trans,6-trans,10-trans-geranylgeranyl diphosphate(3-) + Isopentenyl diphosphate -> all-trans-Pentaprenyl diphosphate + Diphosphate in the cytosol. geranylgeranyltranstransferase (EC 2.5.1.81), encoded by g.207043.CDS.2589.
- Isopentenyl diphosphate + all-trans-Pentaprenyl diphosphate -> all-trans-Hexaprenyl diphosphate + Diphosphate in the cytosol. trans-pentaprenyltranstransferase (EC 2.5.1.-), encoded by g.207043.CDS.2589.
- all-trans-Hexaprenyl diphosphate + Isopentenyl diphosphate -> all-trans-Heptaprenyl diphosphate + Diphosphate in the cytosol. trans-hexaprenyltranstransferase (EC 2.5.1.-), encoded by g.207043.CDS.2589.
- all-trans-Heptaprenyl diphosphate + Isopentenyl diphosphate -> all-trans-Octaprenyl diphosphate + Diphosphate in the cytosol. all-trans-Heptaprenyltransferase, encoded by g.207043.CDS.2589.
- 1-hydroxy-2-methyl-2-(E)-butenyl 4-diphosphate + proton + Nicotinamide adenine dinucleotide phosphate - reduced -> Water + Isopentenyl diphosphate + Nicotinamide adenine dinucleotide phosphate in the cytosol. isopentenyl-diphosphateNAD(P)+ oxidoreductase, encoded by g.207043.CDS.1538.
- 2 2-trans,6-trans,10-trans-geranylgeranyl diphosphate(3-) <-> Prephytoene diphosphate + Diphosphate in the cytosol. geranylgeranyltransferase, encoded by g.207043.CDS.2644.
- Prephytoene diphosphate <-> Phytoene + Diphosphate in the cytosol. geranylgeranyltransferase, encoded by g.207043.CDS.2644.
- Prephytoene diphosphate <-> 15-cis-Phytoene + Diphosphate in the cytosol. geranylgeranyltransferase, encoded by g.207043.CDS.2644.